Xylan Metabolism in an organism or community that the file does not name
Subsystem of SRR9274595.asm1 (Gibbons-Lab/2021_microbiome_course_data), a genome-scale metabolic model of an organism or community that the file does not name. It holds 4 reactions and 2 genes.
The model file names no subsystems; reactions are grouped by the subsystem or pathway that their identifiers have in BiGG, VMH, KEGG or MetaCyc, so a group may be only a fragment of its pathway.

1. Alpha-glucuronidase, de-branching xylan (GLCURS1)
   H2O + Xylan (4 backbone units, 1 glcur side chain) <=> D-Glucuronate + Xylotetraose  (cytosol)

2. Exo-xylosidase (XYLOS1)
   3 H2O + Xylotetraose <=> 4 D-Xylose  (cytosol)
   Genes: k141_49_17 or k141_49_39

3. Exo-xylosidase (XYLOS2)
   2 H2O + Xylotriose <=> 3 D-Xylose  (cytosol)
   Genes: k141_49_17 or k141_49_39

4. Exo-xylosidase (XYLOS3)
   H2O + Xylobiose <=> 2 D-Xylose  (cytosol)
   Genes: k141_49_17 or k141_49_39